alpha-Linolenic acid metabolism in an organism or community that the file does not name
Subsystem of Klebsiella_SEED_model (itsamit/GCM), a genome-scale metabolic model of an organism or community that the file does not name. It holds 3 reactions and 2 genes.
The model file names no subsystems; reactions are grouped by the subsystem or pathway that their identifiers have in BiGG, VMH, KEGG or MetaCyc, so a group may be only a fragment of its pathway.

- NAD + 3-Hydroxy-OPC8-CoA <-> NADH + H+ + 3-Oxo-OPC8-CoA in the cytosol_0. rxn07680 (EC 1.1.1.211, 1.1.1.35), encoded by fig|6666666.1000593.peg.739 or fig|6666666.1000593.peg.4490.
- NAD + 3-Hydroxy-OPC4-CoA <-> NADH + H+ + 3-Oxo-OPC4-CoA in the cytosol_0. rxn07688 (EC 1.1.1.211, 1.1.1.35), encoded by fig|6666666.1000593.peg.739 or fig|6666666.1000593.peg.4490.
- NAD + 3-Hydroxy-OPC6-CoA <-> NADH + H+ + 3-Oxo-OPC6-CoA in the cytosol_0. rxn07684 (EC 1.1.1.211, 1.1.1.35), encoded by fig|6666666.1000593.peg.739 or fig|6666666.1000593.peg.4490.